Path2Models BMID000000141530: Butanoate metabolism
Organism: Arthrobacter chlorophenolicus (strain A6 / ATCC 700700 / DSM 12829 / JCM 12360)
20 reactions and 53 genes.
The model assigns no subsystems; reactions are grouped by the KEGG pathway of their KEGG reaction, so a group may be only a fragment of its pathway. Arrows are two-way because the pipeline did not curate directions.

- H2O + crotonoyl-CoA(4-) <=> (S)-3-hydroxybutanoyl-CoA(4-) in the intracellular. (S)-3-Hydroxybutanoyl-CoA hydro-lyase (EC 4.2.1.-, 4.2.1.116, 4.2.1.17, 4.2.1.55), encoded by Achl_0631 or Achl_0633 or MetaCyc_GH1A_640_MONOMER or MetaCyc_GH1A_3016_MONOMER or MetaCyc_GH1A_3110_MONOMER or MetaCyc_GH1A_3119_MONOMER or MetaCyc_GH1A_3367_MONOMER.
- H(+) + acetoacetyl-CoA(4-) + NADPH <=> (S)-3-hydroxybutanoyl-CoA(4-) + NADP(+) in the intracellular. (S)-3-Hydroxybutanoyl-CoA:NADP+ oxidoreductase (EC 1.1.1.157, 1.1.1.35), encoded by Achl_3061.
- H(+) + NADH(2-) + acetoacetyl-CoA(4-) <=> (S)-3-hydroxybutanoyl-CoA(4-) + NAD(+) in the intracellular. (S)-3-Hydroxybutanoyl-CoA:NAD+ oxidoreductase (EC 1.1.1.157, 1.1.1.211, 1.1.1.35), encoded by Achl_3061.
- (R)-3-hydroxybutanoate + NAD(+) <=> H(+) + NADH(2-) + acetoacetate in the intracellular. (R)-3-Hydroxybutanoate:NAD+ oxidoreductase (EC 1.1.1.30), encoded by Achl_0578 or MetaCyc_GH1A_582_MONOMER.
- acetoacetate + acetyl-CoA(4-) <=> (3S)-3-hydroxy-3-methylglutaryl-CoA(5-) in the intracellular. (S)-3-hydroxy-3-methylglutaryl-CoA acetoacetate-lyase (acetyl-CoA-forming) (EC 4.1.3.4), encoded by Achl_0192.
- acetoacetate + succinyl-CoA(5-) <=> acetoacetyl-CoA(4-) + succinate(2-) in the intracellular. succinyl-CoA:acetoacetate CoA-transferase (EC 2.8.3.5), encoded by Achl_0647 or Achl_0649 or Achl_1406 or Achl_1407.
- CoA + acetoacetyl-CoA(4-) <=> 2 acetyl-CoA(4-) in the intracellular. Acetyl-CoA:acetyl-CoA C-acetyltransferase (EC 2.3.1.16, 2.3.1.9), encoded by Achl_0646 or Achl_1852 or Achl_1891 or Achl_2699.
- CoA + pyruvate <=> acetyl-CoA(4-) + formate in the intracellular. Acetyl-CoA:formate C-acetyltransferase (EC 1.97.1.4, 2.3.1.54), encoded by Achl_0813 or Achl_1309 or Achl_1399 or Achl_1400 or Achl_1401 or Achl_1606 or Achl_2203 or Achl_2903 or Achl_2904 or Achl_2905 or Achl_3195 or Achl_3816 or Achl_3817 or Achl_3818.
- H(+) + CO(2) + reduced ferredoxin + acetyl-CoA(4-) <=> CoA + oxidized ferredoxin + pyruvate in the intracellular. pyruvate:ferredoxin 2-oxidoreductase (CoA-acetylating) (EC 1.2.7.-, 1.2.7.1), encoded by Achl_0813 or Achl_1309 or Achl_1399 or Achl_1400 or Achl_1401 or Achl_1606 or Achl_2203 or Achl_2903 or Achl_2904 or Achl_2905 or Achl_3195 or Achl_3816 or Achl_3817 or Achl_3818.
- H(+) + 2 pyruvate <=> CO(2) + 2-acetyllactate in the intracellular. pyruvate:pyruvate acetaldehydetransferase (decarboxylating) (EC 2.2.1.6, 4.1.3.18), encoded by Achl_0968 or Achl_2278 or Achl_2279 or MetaCyc_GH1A_2325_MONOMER or MetaCyc_GH1A_2326_MONOMER.
- (R)-malate(2-) + NAD(+) <=> NADH(2-) + CO(2) + pyruvate in the intracellular. (R)-Malate:NAD+ oxidoreductase (decarboxylating) (EC 1.1.1.83), encoded by Achl_0442.
- 2 H(+) + NADH(2-) + succinate(2-) <=> 4-oxobutanoate + H2O + NAD(+) in the intracellular. Succinate-semialdehyde:NAD+ oxidoreductase (EC 1.2.1.16, 1.2.1.24), encoded by Achl_0078 or Achl_0139 or Achl_1277 or MetaCyc_GH1A_2856_MONOMER.
- H(+) + NADH(2-) + crotonoyl-CoA(4-) <=> butanoyl-CoA + NAD(+) in the intracellular. Butanoyl-CoA:(acceptor) 2,3-oxidoreductase (EC 1.3.1.44, 1.3.8.1, 1.3.99.2), encoded by Achl_1889.
- H(+) + crotonoyl-CoA(4-) + FADH2 <=> H(+) + butanoyl-CoA + FAD in the intracellular. Butanoyl-CoA:oxygen 2-oxidoreductase (EC 1.3.3.6, 1.3.8.1, 1.3.8.7, 1.3.99.-, 1.3.99.2, 1.3.99.3), encoded by Achl_1889.
- acetyl-CoA(4-) + butyrate <=> butanoyl-CoA + acetate in the intracellular. Butanoyl-CoA:acetate CoA-transferase (EC 2.8.3.8), encoded by MetaCyc_GH1A_654_MONOMER.
- 2 H(+) + succinate(2-) + NADPH <=> 4-oxobutanoate + H2O + NADP(+) in the intracellular. Succinate-semialdehyde:NADP+ oxidoreductase (EC 1.2.1.16, 1.2.1.79), encoded by Achl_0078 or Achl_0139 or Achl_1277 or MetaCyc_GH1A_2856_MONOMER or MetaCyc_GH1A_81_MONOMER.
- 4-oxobutanoate + L-glutamate <=> 4-aminobutanoate + 2-oxoglutarate in the intracellular. 4-aminobutanoate:2-oxoglutarate aminotransferase (EC 2.6.1.19), encoded by Achl_2798 or MetaCyc_GH1A_2855_MONOMER.
- 4-oxobutanoate + L-alanine zwitterion <=> 4-aminobutanoate + pyruvate in the intracellular. 4-aminobutyrate transaminase (pyruvate dependent) (EC 2.6.1.-, 2.6.1.96), encoded by Achl_2798.
- succinate(2-) + Ubiquinone <=> Ubiquinol + fumarate(2-) in the intracellular. Succinate:ubiquinone oxidoreductase (EC 1.3.5.1), encoded by Achl_1201 or Achl_1202 or Achl_1203 or Achl_1204 or Achl_4578.
- H2O + crotonoyl-CoA(4-) <=> (R)-3-hydroxybutanoyl-CoA(4-) in the intracellular. (3R)-3-Hydroxybutanoyl-CoA hydro-lyase (EC 1.1.1.36, 4.2.1.55), no gene assigned.